A KEGG organism pathway
Organism: Yersinia pseudotuberculosis PA3606 (Prokaryotes > Bacteria > Enterobacteria > Yersinia)
Projected from a reference pathway through KEGG orthologs, so not all of it need apply to this organism.

[Reaction sequence 1 (genes listed for only part of it)]
1. Tetrahydrofolate <=> 5,10-Methylenetetrahydrofolate. 5,10-Methylenetetrahydrofolate + Glycine + H2O <=> Tetrahydrofolate + L-Serine (R00945, EC 2.1.2.1). Catalysed by glycine hydroxymethyltransferase: BZ19_2237.
2. 5,10-Methylenetetrahydrofolate <=> 5,10-Methenyltetrahydrofolate. 5,10-Methylenetetrahydrofolate + NADP+ <=> 5,10-Methenyltetrahydrofolate + NADPH (R01220, EC 1.5.1.5). Catalysed by methylenetetrahydrofolate dehydrogenase (NADP+) / methenyltetrahydrofolate cyclohydrolase: folD (BZ19_395).
3. 5,10-Methenyltetrahydrofolate <=> 10-Formyltetrahydrofolate. 5,10-Methenyltetrahydrofolate + H2O <=> 10-Formyltetrahydrofolate + H+ (R01655, EC 3.5.4.9). Catalysed by methylenetetrahydrofolate dehydrogenase (NADP+) / methenyltetrahydrofolate cyclohydrolase: folD.
4. 10-Formyltetrahydrofolate <=> Tetrahydrofolate. Reaction R00943. No gene is listed for this step.

[Further reactions]
- 5-Methyltetrahydrofolate <=> Tetrahydrofolate. 5-Methyltetrahydrofolate + L-Homocysteine <=> Tetrahydrofolate + L-Methionine (R00946, EC 2.1.1.13). Catalysed by 5-methyltetrahydrofolate--homocysteine methyltransferase: metH (BZ19_3123).
- Tetrahydrofolate <=> 5,10-Methylenetetrahydrofolate. [Protein]-S8-aminomethyldihydrolipoyllysine + Tetrahydrofolate <=> Dihydrolipoylprotein + 5,10-Methylenetetrahydrofolate + Ammonia (R04125, EC 2.1.2.10). Catalysed by glycine cleavage system T protein (aminomethyltransferase): gcvT (BZ19_2528).
- 5,10-Methylenetetrahydrofolate <=> Dihydrofolate. dUMP + 5,10-Methylenetetrahydrofolate <=> Dihydrofolate + dTMP (R02101, EC 2.1.1.45). Catalysed by thymidylate synthase: thyA (BZ19_2414).
- Dihydrofolate <=> Tetrahydrofolate. Tetrahydrofolate + NAD+ <=> Dihydrofolate + NADH + H+ (R00936, EC 1.5.1.3). Catalysed by dihydrofolate reductase: folA (BZ19_4131).
- Dihydrofolate <=> Tetrahydrofolate. Tetrahydrofolate + NADP+ <=> Dihydrofolate + NADPH + H+ (R00939, EC 1.5.1.3). Catalysed by dihydrofolate reductase: folA.
- 5,10-Methylenetetrahydrofolate => 5-Methyltetrahydrofolate. 5-Methyltetrahydrofolate + NAD+ <=> 5,10-Methylenetetrahydrofolate + NADH + H+ (R07168, EC 1.5.1.54). Catalysed by methylenetetrahydrofolate reductase (NADH): metF (BZ19_3568), BZ19_3817.
- 5,10-Methenyltetrahydrofolate => Folinic acid. Folinic acid <=> 5,10-Methenyltetrahydrofolate + H2O (R02300, EC 2.1.2.10). Catalysed by glycine cleavage system T protein (aminomethyltransferase): gcvT.
- Folinic acid => 5,10-Methenyltetrahydrofolate. ATP + Folinic acid + H+ <=> ADP + Orthophosphate + 5,10-Methenyltetrahydrofolate (R02301, EC 6.3.3.2). Catalysed by 5-formyltetrahydrofolate cyclo-ligase: BZ19_2534.
- 5,10-Methenyltetrahydrofolate => Tetrahydrofolate. 5'-Phosphoribosylglycinamide + 5,10-Methenyltetrahydrofolate + H2O <=> 5'-Phosphoribosyl-N-formylglycinamide + Tetrahydrofolate (R04326, EC 2.1.2.2). Catalysed by phosphoribosylglycinamide formyltransferase 1: purN (BZ19_2166).
- 10-Formyltetrahydrofolate => Tetrahydrofolate. 10-Formyltetrahydrofolate + H2O <=> Formate + Tetrahydrofolate (R00944, EC 3.5.1.10). Catalysed by formyltetrahydrofolate deformylase: purU (BZ19_1455).
- 10-Formyltetrahydrofolate => Tetrahydrofolate. L-Methionyl-tRNA + 10-Formyltetrahydrofolate <=> Tetrahydrofolate + N-Formylmethionyl-tRNA (R03940, EC 2.1.2.9). Catalysed by methionyl-tRNA formyltransferase: fmt (BZ19_3147).
- 10-Formyltetrahydrofolate <=> Tetrahydrofolate. 10-Formyltetrahydrofolate + 5'-Phosphoribosylglycinamide <=> Tetrahydrofolate + 5'-Phosphoribosyl-N-formylglycinamide (R04325, EC 2.1.2.2). Catalysed by phosphoribosylglycinamide formyltransferase 1: purN.
- 10-Formyltetrahydrofolate <=> Tetrahydrofolate. 10-Formyltetrahydrofolate + 1-(5'-Phosphoribosyl)-5-amino-4-imidazolecarboxamide <=> Tetrahydrofolate + 1-(5'-Phosphoribosyl)-5-formamido-4-imidazolecarboxamide (R04560, EC 2.1.2.3). Catalysed by phosphoribosylaminoimidazolecarboxamide formyltransferase / IMP cyclohydrolase: purH (BZ19_3770).
- Folate => Tetrahydrofolate. Tetrahydrofolate + 2 NAD+ <=> Folate + 2 NADH + 2 H+ (R00937, EC 1.5.1.3). Catalysed by dihydrofolate reductase: folA.
- Folate => Tetrahydrofolate. Tetrahydrofolate + 2 NADP+ <=> Folate + 2 NADPH + 2 H+ (R00940, EC 1.5.1.3). Catalysed by dihydrofolate reductase: folA.
- Folate <=> Dihydrofolate. Dihydrofolate + NAD+ <=> Folate + NADH + H+ (R02235, EC 1.5.1.3). Catalysed by dihydrofolate reductase: folA.
- Folate <=> Dihydrofolate. Dihydrofolate + NADP+ <=> Folate + NADPH + H+ (R02236, EC 1.5.1.3). Catalysed by dihydrofolate reductase: folA.

This pathway is One carbon pool by folate - Yersinia pseudotuberculosis PA3606.
KEGG pathway ypf00670
Class: Metabolism > Metabolism of cofactors and vitamins

[Modules complete in this genome]
- Tetrahydrofolate biosynthesis, GTP => THF (M00126)
- Betaine biosynthesis, choline => betaine (M00555)
- Glycine cleavage system (M00621)
